Transport, periplasmatic in Escherichia coli str clone D i2 (part 5 of 6)
Subsystem of AGORA2 Escherichia coli str clone D i2, a genome-scale metabolic model of Escherichia coli str clone D i2, version 2.01. It holds 1128 reactions.

- H+ [periplasm] + Mn2+ [periplasm] -> H+ [cytosol] + Mn2+ [cytosol]. manganese transport in via proton symport, periplasmatic, no gene assigned.
- D-Mannitol [extracellular space] <-> D-Mannitol [periplasm]. D-Mannitol diffusion extracellular to periplasm, no gene assigned.
- D-Mannitol [periplasm] + Phosphoenolpyruvate [cytosol] -> D-Mannitol 1-phosphate [cytosol] + Pyruvate [cytosol]. mannitol transport via PEP:Pyr PTS, periplasmatic, no gene assigned.
- 3-(n-Morpholino)Propanesulfonic Acid [extracellular space] <-> 3-(n-Morpholino)Propanesulfonic Acid [periplasm]. 3-(n-Morpholino)Propanesulfonic Acid diffusion extracellular to periplasm, no gene assigned.
- ATP [cytosol] + H2O [cytosol] + 3-(n-Morpholino)Propanesulfonic Acid [periplasm] -> ADP [cytosol] + H+ [cytosol] + 3-(n-Morpholino)Propanesulfonic Acid [cytosol] + phosphate [cytosol]. MOPS transport via ABC system, periplasmatic, no gene assigned.
- Menaquinone 7 [cytosol] -> Menaquinone 7 [periplasm]. Menaquinone 7 secretion, periplasmatic, no gene assigned.
- Menaquinone 7 [extracellular space] <-> Menaquinone 7 [periplasm]. Menaquinone 7 diffusion extracellular to periplasm, no gene assigned.
- Morphine 3-Glucuronide [extracellular space] <-> Morphine 3-Glucuronide [periplasm]. Morphine 3-Glucuronide diffusion extracellular to periplasm, no gene assigned.
- H+ [periplasm] + Morphine 3-Glucuronide [periplasm] -> H+ [cytosol] + Morphine 3-Glucuronide [cytosol]. Glucuronate transport in via proton symport Morphine 3-Glucuronide, periplasmatic, no gene assigned.
- Morphine 6-Glucuronide [extracellular space] <-> Morphine 6-Glucuronide [periplasm]. Morphine 6-Glucuronide diffusion extracellular to periplasm, no gene assigned.
- H+ [periplasm] + Morphine 6-Glucuronide [periplasm] -> H+ [cytosol] + Morphine 6-Glucuronide [cytosol]. Glucuronate transport in via proton symport Morphine 6-Glucuronide, periplasmatic, no gene assigned.
- Morphine [cytosol] -> Morphine [periplasm]. beta-glucuronidase reaction product export Morphine, periplasmatic, no gene assigned.
- Morphine [extracellular space] <-> Morphine [periplasm]. Morphine diffusion extracellular to periplasm, no gene assigned.
- methanesulfonate [extracellular space] <-> methanesulfonate [periplasm]. methanesulfonate diffusion extracellular to periplasm, no gene assigned.
- ATP [cytosol] + H2O [cytosol] + methanesulfonate [periplasm] -> ADP [cytosol] + H+ [cytosol] + methanesulfonate [cytosol] + phosphate [cytosol]. methanesulfonate transport via ABC system (periplasm), periplasmatic, no gene assigned.
- 5-Methyltetrahydrofolate [cytosol] -> 5-Methyltetrahydrofolate [periplasm]. Transport of Thf, Extracellular , periplasmatic, no gene assigned.
- Metronidazole Beta-D-Glucuronide [extracellular space] <-> Metronidazole Beta-D-Glucuronide [periplasm]. Metronidazole Beta-D-Glucuronide diffusion extracellular to periplasm, no gene assigned.
- H+ [periplasm] + Metronidazole Beta-D-Glucuronide [periplasm] -> H+ [cytosol] + Metronidazole Beta-D-Glucuronide [cytosol]. Glucuronate transport in via proton symport Metronidazole Beta-D-Glucuronide, periplasmatic, no gene assigned.
- Metronidazole [cytosol] -> Metronidazole [periplasm]. beta-glucuronidase reaction product export Metronidazole, periplasmatic, no gene assigned.
- Metronidazole [extracellular space] <-> Metronidazole [periplasm]. Metronidazole diffusion extracellular to periplasm, no gene assigned.
- Sodium [extracellular space] <-> Sodium [periplasm]. Sodium diffusion extracellular to periplasm, no gene assigned.
- H+ [cytosol] + Nicotinate [cytosol] <-> H+ [periplasm] + Nicotinate [periplasm]. Nicotinic acid transport by proton symport reversible, periplasmatic, no gene assigned.
- Nicotinate [extracellular space] <-> Nicotinate [periplasm]. Nicotinate diffusion extracellular to periplasm, no gene assigned.
- H+ [periplasm] + Sodium [cytosol] <-> H+ [cytosol] + Sodium [periplasm]. Sodium Proton Antiporter (H:Na Is 1:1), periplasmatic, no gene assigned.
- H+ [cytosol] + Nicotinamide [cytosol] <-> H+ [periplasm] + Nicotinamide [periplasm]. Nicotinamide transport by proton symport reversible, periplasmatic, no gene assigned.
- Nicotinamide [extracellular space] <-> Nicotinamide [periplasm]. Nicotinamide diffusion extracellular to periplasm, no gene assigned.
- Ammonium [periplasm] <-> Ammonium [cytosol]. Transport of Ammonium ion, periplasmatic, no gene assigned.
- Ammonium [extracellular space] <-> Ammonium [periplasm]. Ammonium diffusion extracellular to periplasm, no gene assigned.
- NMN [extracellular space] <-> NMN [periplasm]. NMN diffusion extracellular to periplasm, no gene assigned.
- NMN [periplasm] -> NMN [cytosol]. NMN permease, periplasmatic, no gene assigned.
- Nitrite [extracellular space] <-> Nitrite [periplasm]. Nitrite diffusion extracellular to periplasm, no gene assigned.
- H+ [periplasm] + Nitrite [periplasm] -> H+ [cytosol] + Nitrite [cytosol]. nitrite transport in via proton symport, irreversible, periplasmatic, no gene assigned.
- Nitrite [cytosol] + Nitrate [periplasm] -> Nitrite [periplasm] + Nitrate [cytosol]. nitrate transport in via nitrite antiport, periplasmatic, no gene assigned.
- Nitrate [extracellular space] <-> Nitrate [periplasm]. Nitrate diffusion extracellular to periplasm, no gene assigned.
- ATP [cytosol] + H2O [cytosol] + Nitrate [periplasm] -> ADP [cytosol] + H+ [cytosol] + Nitrate [cytosol] + phosphate [cytosol]. nitrate transport via ABC system, periplasmatic (EC 3.6.3.26), no gene assigned.
- Nisoldipine (M5) Glucuronide [extracellular space] <-> Nisoldipine (M5) Glucuronide [periplasm]. Nisoldipine (M5) Glucuronide diffusion extracellular to periplasm, no gene assigned.
- H+ [periplasm] + Nisoldipine (M5) Glucuronide [periplasm] -> H+ [cytosol] + Nisoldipine (M5) Glucuronide [cytosol]. Glucuronate transport in via proton symport Nisoldipine (M5) Glucuronide, periplasmatic, no gene assigned.
- Nisoldipine (M5) [cytosol] -> Nisoldipine (M5) [periplasm]. beta-glucuronidase reaction product export Nisoldipine (M5), periplasmatic, no gene assigned.
- Nisoldipine (M5) [extracellular space] <-> Nisoldipine (M5) [periplasm]. Nisoldipine (M5) diffusion extracellular to periplasm, no gene assigned.
- Norverapamil Glucuronide [extracellular space] <-> Norverapamil Glucuronide [periplasm]. Norverapamil Glucuronide diffusion extracellular to periplasm, no gene assigned.
- H+ [periplasm] + Norverapamil Glucuronide [periplasm] -> H+ [cytosol] + Norverapamil Glucuronide [cytosol]. Glucuronate transport in via proton symport Norverapamil Glucuronide, periplasmatic, no gene assigned.
- Norverapamil [extracellular space] <-> Norverapamil [periplasm]. Norverapamil diffusion extracellular to periplasm, no gene assigned.
- N-Hydroxylated Phenacetin Glucuronide [extracellular space] <-> N-Hydroxylated Phenacetin Glucuronide [periplasm]. N-Hydroxylated Phenacetin Glucuronide diffusion extracellular to periplasm, no gene assigned.
- N-Hydroxylated Phenacetin Glucuronide [periplasm] + H+ [periplasm] -> N-Hydroxylated Phenacetin Glucuronide [cytosol] + H+ [cytosol]. Glucuronate transport in via proton symport N-Hydroxylated Phenacetin Glucuronide, periplasmatic, no gene assigned.
- N-Hydroxylated Phenacetin [cytosol] -> N-Hydroxylated Phenacetin [periplasm]. beta-glucuronidase reaction product export N-Hydroxylated Phenacetin, periplasmatic, no gene assigned.
- N-Hydroxylated Phenacetin [extracellular space] <-> N-Hydroxylated Phenacetin [periplasm]. N-Hydroxylated Phenacetin diffusion extracellular to periplasm, no gene assigned.
- O2 [periplasm] -> O2 [cytosol]. O2 transport in via diffusion, periplasmatic, no gene assigned.
- O2 [extracellular space] <-> O2 [periplasm]. O2 diffusion extracellular to periplasm, no gene assigned.
- octadecanoate (n-C18:0) [extracellular space] <-> octadecanoate (n-C18:0) [periplasm]. octadecanoate (n-C18:0) diffusion extracellular to periplasm, no gene assigned.
- H+ [periplasm] + octadecanoate (n-C18:0) [periplasm] -> H+ [cytosol] + octadecanoate (n-C18:0) [cytosol]. Octadecanoate transport via proton symport, periplasmatic, no gene assigned.
- O-Desmethylepigalantamine Glucuronide [extracellular space] <-> O-Desmethylepigalantamine Glucuronide [periplasm]. O-Desmethylepigalantamine Glucuronide diffusion extracellular to periplasm, no gene assigned.
- H+ [periplasm] + O-Desmethylepigalantamine Glucuronide [periplasm] -> H+ [cytosol] + O-Desmethylepigalantamine Glucuronide [cytosol]. Glucuronate transport in via proton symport O-Desmethylepigalantamine Glucuronide, periplasmatic, no gene assigned.
- O-Desmethylepigalantamine [cytosol] -> O-Desmethylepigalantamine [periplasm]. beta-glucuronidase reaction product export O-Desmethylepigalantamine, periplasmatic, no gene assigned.
- O-Desmethylepigalantamine [extracellular space] <-> O-Desmethylepigalantamine [periplasm]. O-Desmethylepigalantamine diffusion extracellular to periplasm, no gene assigned.
- O-Desmethylgalantamine Glucuronide [extracellular space] <-> O-Desmethylgalantamine Glucuronide [periplasm]. O-Desmethylgalantamine Glucuronide diffusion extracellular to periplasm, no gene assigned.
- H+ [periplasm] + O-Desmethylgalantamine Glucuronide [periplasm] -> H+ [cytosol] + O-Desmethylgalantamine Glucuronide [cytosol]. Glucuronate transport in via proton symport O-Desmethylgalantamine Glucuronide, periplasmatic, no gene assigned.
- O-Desmethylgalantamine [cytosol] -> O-Desmethylgalantamine [periplasm]. beta-glucuronidase reaction product export O-Desmethylgalantamine, periplasmatic, no gene assigned.
- O-Desmethylgalantamine [extracellular space] <-> O-Desmethylgalantamine [periplasm]. O-Desmethylgalantamine diffusion extracellular to periplasm, no gene assigned.
- Etravarine Monohydroxylated Glucuronide (M7) [extracellular space] <-> Etravarine Monohydroxylated Glucuronide (M7) [periplasm]. Etravarine Monohydroxylated Glucuronide (M7) diffusion extracellular to periplasm, no gene assigned.
- H+ [periplasm] + Etravarine Monohydroxylated Glucuronide (M7) [periplasm] -> H+ [cytosol] + Etravarine Monohydroxylated Glucuronide (M7) [cytosol]. Glucuronate transport in via proton symport Etravarine Monohydroxylated Glucuronide (M7), periplasmatic, no gene assigned.
- Etravarine Monohydroxylated (M1, M2, M3) [cytosol] -> Etravarine Monohydroxylated (M1, M2, M3) [periplasm]. beta-glucuronidase reaction product export Etravarine Monohydroxylated (M1  M2  M3), periplasmatic, no gene assigned.
- Etravarine Monohydroxylated (M1, M2, M3) [extracellular space] <-> Etravarine Monohydroxylated (M1, M2, M3) [periplasm]. Etravarine Monohydroxylated (M1, M2, M3) diffusion extracellular to periplasm, no gene assigned.
- Phenobarbital O-Glucuronide [extracellular space] <-> Phenobarbital O-Glucuronide [periplasm]. Phenobarbital O-Glucuronide diffusion extracellular to periplasm, no gene assigned.
- H+ [periplasm] + Phenobarbital O-Glucuronide [periplasm] -> H+ [cytosol] + Phenobarbital O-Glucuronide [cytosol]. Glucuronate transport in via proton symport Phenobarbital O-Glucuronide, periplasmatic, no gene assigned.
- P-Hydroxyphenobarbital [cytosol] -> P-Hydroxyphenobarbital [periplasm]. beta-glucuronidase reaction product export P-Hydroxyphenobarbital, periplasmatic, no gene assigned.
- P-Hydroxyphenobarbital [extracellular space] <-> P-Hydroxyphenobarbital [periplasm]. P-Hydroxyphenobarbital diffusion extracellular to periplasm, no gene assigned.
- phenylacetate [extracellular space] <-> phenylacetate [periplasm]. phenylacetate diffusion extracellular to periplasm, no gene assigned.
- H+ [periplasm] + phenylacetate [periplasm] <-> H+ [cytosol] + phenylacetate [cytosol]. phenylacetate transport in via proton symporter, periplasmatic, no gene assigned.
- Lead [extracellular space] <-> Lead [periplasm]. Lead diffusion extracellular to periplasm, no gene assigned.
- ATP [cytosol] + H2O [cytosol] + Lead [cytosol] -> ADP [cytosol] + H+ [cytosol] + Lead [periplasm] + phosphate [cytosol]. Lead (Pb+2) ABC transporter, periplasmatic, no gene assigned.
- p-Cresol [extracellular space] <-> p-Cresol [periplasm]. p-Cresol diffusion extracellular to periplasm, no gene assigned.
- H+ [periplasm] + p-Cresol [periplasm] <-> H+ [cytosol] + p-Cresol [cytosol]. p-cresol transport via proton symport, periplasmatic, no gene assigned.
- Protoheme [extracellular space] <-> Protoheme [periplasm]. Protoheme diffusion extracellular to periplasm, no gene assigned.
- ATP [cytosol] + H2O [cytosol] + Protoheme [periplasm] -> ADP [cytosol] + H+ [cytosol] + Protoheme [cytosol] + phosphate [cytosol]. Heme transport via ABC system, periplasmatic, no gene assigned.
- L-phenylalanine [extracellular space] <-> L-phenylalanine [periplasm]. L-phenylalanine diffusion extracellular to periplasm, no gene assigned.
- H+ [periplasm] + L-phenylalanine [periplasm] -> H+ [cytosol] + L-phenylalanine [cytosol]. L-phenylalanine transport via proton symport, periplasmatic, no gene assigned.
- L-phenylalanine [periplasm] <-> L-phenylalanine [cytosol]. Transport of L-Phenylalanine  via Diffusion, periplasmatic, no gene assigned.
- 3-(3-Hydroxyphenyl)Propionate Glucuronide [extracellular space] <-> 3-(3-Hydroxyphenyl)Propionate Glucuronide [periplasm]. 3-(3-Hydroxyphenyl)Propionate Glucuronide diffusion extracellular to periplasm, no gene assigned.
- H+ [periplasm] + 3-(3-Hydroxyphenyl)Propionate Glucuronide [periplasm] -> H+ [cytosol] + 3-(3-Hydroxyphenyl)Propionate Glucuronide [cytosol]. Glucuronate transport in via proton symport 3-(3-Hydroxyphenyl)Propionate Glucuronide, periplasmatic, no gene assigned.
- p-hydroxyphenylpropionic acid [cytosol] -> p-hydroxyphenylpropionic acid [periplasm]. beta-glucuronidase reaction product export 3-(3-hydroxyphenyl)propionate, periplasmatic, no gene assigned.
- p-hydroxyphenylpropionic acid [extracellular space] <-> p-hydroxyphenylpropionic acid [periplasm]. p-hydroxyphenylpropionic acid diffusion extracellular to periplasm, no gene assigned.
- Phenacetin Glucuronide [extracellular space] <-> Phenacetin Glucuronide [periplasm]. Phenacetin Glucuronide diffusion extracellular to periplasm, no gene assigned.
- H+ [periplasm] + Phenacetin Glucuronide [periplasm] -> H+ [cytosol] + Phenacetin Glucuronide [cytosol]. Glucuronate transport in via proton symport Phenacetin Glucuronide, periplasmatic, no gene assigned.
- Pimelate [extracellular space] <-> Pimelate [periplasm]. Pimelate diffusion extracellular to periplasm, no gene assigned.
- Pimelate [periplasm] <-> Pimelate [cytosol]. pimelate transport via diffusion, reversible, periplasmatic, no gene assigned.
- ATP [cytosol] + H2O [cytosol] + phosphate [periplasm] -> ADP [cytosol] + H+ [cytosol] + 2 phosphate [cytosol]. phosphate transport via ABC system, periplasmatic, no gene assigned.
- H+ [periplasm] + phosphate [periplasm] -> H+ [cytosol] + phosphate [cytosol]. PIt6b irreversible, periplasmatic, no gene assigned.
- 3 Sodium [periplasm] + phosphate [periplasm] -> 3 Sodium [cytosol] + phosphate [cytosol]. PIt7ir, periplasmatic, no gene assigned.
- phosphate [extracellular space] <-> phosphate [periplasm]. hydrogenphosphate diffusion extracellular to periplasm, no gene assigned.
- (R)-Pantothenate [extracellular space] <-> (R)-Pantothenate [periplasm]. (R)-Pantothenate diffusion extracellular to periplasm, no gene assigned.
- Sodium [periplasm] + (R)-Pantothenate [periplasm] -> Sodium [cytosol] + (R)-Pantothenate [cytosol]. Pantothenate sodium symporter, periplasmatic, no gene assigned.
- H+ [cytosol] + Propionate [cytosol] <-> H+ [periplasm] + Propionate [periplasm]. Propionate transport via proton symport reversible, periplasmatic, no gene assigned.
- Propionate [extracellular space] <-> Propionate [periplasm]. propionate diffusion extracellular to periplasm, no gene assigned.
- H+ [cytosol] + Diphosphate [cytosol] -> H+ [periplasm] + Diphosphate [periplasm]. Diphosphate export via proton symport, periplasmatic, no gene assigned.
- Diphosphate [extracellular space] <-> Diphosphate [periplasm]. Diphosphate diffusion extracellular to periplasm, no gene assigned.
- Phenylpropanoate [extracellular space] <-> Phenylpropanoate [periplasm]. Phenylpropanoate diffusion extracellular to periplasm, no gene assigned.
- H+ [periplasm] + Phenylpropanoate [periplasm] <-> H+ [cytosol] + Phenylpropanoate [cytosol]. 3-phenylpropionate transport via proton symport, reversible, periplasmatic, no gene assigned.
- Probenecid Acyl Beta-D-Glucuronide [extracellular space] <-> Probenecid Acyl Beta-D-Glucuronide [periplasm]. Probenecid Acyl Beta-D-Glucuronide diffusion extracellular to periplasm, no gene assigned.
- H+ [periplasm] + Probenecid Acyl Beta-D-Glucuronide [periplasm] -> H+ [cytosol] + Probenecid Acyl Beta-D-Glucuronide [cytosol]. Glucuronate transport in via proton symport Probenecid Acyl Beta-D-Glucuronide, periplasmatic, no gene assigned.
- Probenecid [cytosol] -> Probenecid [periplasm]. beta-glucuronidase reaction product export Probenecid, periplasmatic, no gene assigned.
- Probenecid [extracellular space] <-> Probenecid [periplasm]. Probenecid diffusion extracellular to periplasm, no gene assigned.
- Prontosil Glucuronide [extracellular space] <-> Prontosil Glucuronide [periplasm]. Prontosil Glucuronide diffusion extracellular to periplasm, no gene assigned.
- H+ [periplasm] + Prontosil Glucuronide [periplasm] -> H+ [cytosol] + Prontosil Glucuronide [cytosol]. Glucuronate transport in via proton symport Prontosil Glucuronide, periplasmatic, no gene assigned.
- Prontosil [cytosol] -> Prontosil [periplasm]. beta-glucuronidase reaction product export Prontosil, periplasmatic, no gene assigned.
- Prontosil [extracellular space] <-> Prontosil [periplasm]. Prontosil diffusion extracellular to periplasm, no gene assigned.
- Propranolol Glucuronide [extracellular space] <-> Propranolol Glucuronide [periplasm]. Propranolol Glucuronide diffusion extracellular to periplasm, no gene assigned.
- H+ [periplasm] + Propranolol Glucuronide [periplasm] -> H+ [cytosol] + Propranolol Glucuronide [cytosol]. Glucuronate transport in via proton symport Propranolol Glucuronide, periplasmatic, no gene assigned.
- Propranolol [cytosol] -> Propranolol [periplasm]. beta-glucuronidase reaction product export Propranolol, periplasmatic, no gene assigned.
- Propranolol [extracellular space] <-> Propranolol [periplasm]. Propranolol diffusion extracellular to periplasm, no gene assigned.
- L-proline [extracellular space] <-> L-proline [periplasm]. L-proline diffusion extracellular to periplasm, no gene assigned.
- L-proline [periplasm] <-> L-proline [cytosol]. Transport of Proline via Pat4, periplasmatic, no gene assigned.
- ATP [cytosol] + H2O [cytosol] + L-proline [periplasm] -> ADP [cytosol] + H+ [cytosol] + phosphate [cytosol] + L-proline [cytosol]. L-proline transport via ABC system, periplasmatic, no gene assigned.
- H+ [periplasm] + L-proline [periplasm] -> H+ [cytosol] + L-proline [cytosol]. L proline transport in via proton symport, periplasmatic, no gene assigned.
- Sodium [periplasm] + L-proline [periplasm] -> Sodium [cytosol] + L-proline [cytosol]. Na+/Proline-L Symporter, periplasmatic, no gene assigned.
- Paroxetine Mii Glucuronide [extracellular space] <-> Paroxetine Mii Glucuronide [periplasm]. Paroxetine Mii Glucuronide diffusion extracellular to periplasm, no gene assigned.
- H+ [periplasm] + Paroxetine Mii Glucuronide [periplasm] -> H+ [cytosol] + Paroxetine Mii Glucuronide [cytosol]. Glucuronate transport in via proton symport Paroxetine Mii Glucuronide, periplasmatic, no gene assigned.
- Paroxetine Mii [cytosol] -> Paroxetine Mii [periplasm]. beta-glucuronidase reaction product export Paroxetine Mii, periplasmatic, no gene assigned.
- Paroxetine Mii [extracellular space] <-> Paroxetine Mii [periplasm]. Paroxetine Mii diffusion extracellular to periplasm, no gene assigned.
- Paroxetine Mi Glucuronide [extracellular space] <-> Paroxetine Mi Glucuronide [periplasm]. Paroxetine Mi Glucuronide diffusion extracellular to periplasm, no gene assigned.
- H+ [periplasm] + Paroxetine Mi Glucuronide [periplasm] -> H+ [cytosol] + Paroxetine Mi Glucuronide [cytosol]. Glucuronate transport in via proton symport Paroxetine Mi Glucuronide, periplasmatic, no gene assigned.
- Paroxetine Mi [cytosol] -> Paroxetine Mi [periplasm]. beta-glucuronidase reaction product export Paroxetine Mi, periplasmatic, no gene assigned.
- Paroxetine Mi [extracellular space] <-> Paroxetine Mi [periplasm]. Paroxetine Mi diffusion extracellular to periplasm, no gene assigned.
- pitavastatin-glucuronide [extracellular space] <-> pitavastatin-glucuronide [periplasm]. pitavastatin-glucuronide diffusion extracellular to periplasm, no gene assigned.
- H+ [periplasm] + pitavastatin-glucuronide [periplasm] -> H+ [cytosol] + pitavastatin-glucuronide [cytosol]. Glucuronate transport in via proton symport pitavastatin-glucuronide, periplasmatic, no gene assigned.
- pitavastatin [cytosol] -> pitavastatin [periplasm]. beta-glucuronidase reaction product export pitavastatin, periplasmatic, no gene assigned.
- pitavastatin [extracellular space] <-> pitavastatin [periplasm]. pitavastatin diffusion extracellular to periplasm, no gene assigned.
- pravastatin glucuronide [extracellular space] <-> pravastatin glucuronide [periplasm]. pravastatin glucuronide diffusion extracellular to periplasm, no gene assigned.
- H+ [periplasm] + pravastatin glucuronide [periplasm] -> H+ [cytosol] + pravastatin glucuronide [cytosol]. Glucuronate transport in via proton symport pravastatin glucuronide, periplasmatic, no gene assigned.
- pravastatin [cytosol] -> pravastatin [periplasm]. beta-glucuronidase reaction product export pravastatin, periplasmatic, no gene assigned.
- pravastatin [extracellular space] <-> pravastatin [periplasm]. pravastatin diffusion extracellular to periplasm, no gene assigned.
- Pyridoxamine [extracellular space] <-> Pyridoxamine [periplasm]. Pyridoxamine diffusion extracellular to periplasm, no gene assigned.
- ATP [cytosol] + H2O [cytosol] + Pyridoxamine [periplasm] -> ADP [cytosol] + H+ [cytosol] + phosphate [cytosol] + Pyridoxamine [cytosol]. Pyridoxamine transport via ECF transporter, periplasmatic, no gene assigned.
- Pyridoxine [extracellular space] <-> Pyridoxine [periplasm]. Pyridoxine diffusion extracellular to periplasm, no gene assigned.
- ATP [cytosol] + H2O [cytosol] + Pyridoxine [periplasm] -> ADP [cytosol] + H+ [cytosol] + phosphate [cytosol] + Pyridoxine [cytosol]. Pyridoxine transport via ECF transporter, periplasmatic, no gene assigned.
- Pyridoxal [extracellular space] <-> Pyridoxal [periplasm]. Pyridoxal diffusion extracellular to periplasm, no gene assigned.
- ATP [cytosol] + H2O [cytosol] + Pyridoxal [periplasm] -> ADP [cytosol] + H+ [cytosol] + phosphate [cytosol] + Pyridoxal [cytosol]. Pyridoxal transport via ECF transporter, periplasmatic, no gene assigned.
- Ubiquinone-8 [extracellular space] <-> Ubiquinone-8 [periplasm]. Ubiquinone-8 diffusion extracellular to periplasm, no gene assigned.
- Lactam N-Glucuronide Of R406 [extracellular space] <-> Lactam N-Glucuronide Of R406 [periplasm]. Lactam N-Glucuronide Of R406 diffusion extracellular to periplasm, no gene assigned.
- H+ [periplasm] + Lactam N-Glucuronide Of R406 [periplasm] -> H+ [cytosol] + Lactam N-Glucuronide Of R406 [cytosol]. Glucuronate transport in via proton symport Lactam N-Glucuronide Of R406, periplasmatic, no gene assigned.
- R406 [cytosol] -> R406 [periplasm]. beta-glucuronidase reaction product export R406, periplasmatic, no gene assigned.
- R406 [extracellular space] <-> R406 [periplasm]. R406 diffusion extracellular to periplasm, no gene assigned.
- Glucuronide R529 [extracellular space] <-> Glucuronide R529 [periplasm]. Glucuronide R529 diffusion extracellular to periplasm, no gene assigned.
- H+ [periplasm] + Glucuronide R529 [periplasm] -> H+ [cytosol] + Glucuronide R529 [cytosol]. Glucuronate transport in via proton symport Glucuronide R529, periplasmatic, no gene assigned.
- R529 [cytosol] -> R529 [periplasm]. beta-glucuronidase reaction product export R529, periplasmatic, no gene assigned.
- R529 [extracellular space] <-> R529 [periplasm]. R529 diffusion extracellular to periplasm, no gene assigned.
- R788 (Fostamatinib) [extracellular space] <-> R788 (Fostamatinib) [periplasm]. R788 (Fostamatinib) diffusion extracellular to periplasm, no gene assigned.
- regorafenib-N-ß-glucuronide [extracellular space] <-> regorafenib-N-ß-glucuronide [periplasm]. regorafenib-N-?î?Ö-glucuronide diffusion extracellular to periplasm, no gene assigned.
- H+ [periplasm] + regorafenib-N-ß-glucuronide [periplasm] -> H+ [cytosol] + regorafenib-N-ß-glucuronide [cytosol]. Glucuronate transport in via proton symport regorafenib-glucuronide, periplasmatic, no gene assigned.
- Regorafenib [cytosol] -> Regorafenib [periplasm]. beta-glucuronidase reaction product export regorafenib, periplasmatic, no gene assigned.
- Regorafenib [extracellular space] <-> Regorafenib [periplasm]. Regorafenib diffusion extracellular to periplasm, no gene assigned.
- Repaglinide Acyl-Beta-D-Glucuronide [extracellular space] <-> Repaglinide Acyl-Beta-D-Glucuronide [periplasm]. Repaglinide Acyl-Beta-D-Glucuronide diffusion extracellular to periplasm, no gene assigned.
- H+ [periplasm] + Repaglinide Acyl-Beta-D-Glucuronide [periplasm] -> H+ [cytosol] + Repaglinide Acyl-Beta-D-Glucuronide [cytosol]. Glucuronate transport in via proton symport Repaglinide Acyl-Beta-D-Glucuronide, periplasmatic, no gene assigned.
- Repaglinide [cytosol] -> Repaglinide [periplasm]. beta-glucuronidase reaction product export Repaglinide, periplasmatic, no gene assigned.
- Repaglinide [extracellular space] <-> Repaglinide [periplasm]. Repaglinide diffusion extracellular to periplasm, no gene assigned.
- Riboflavin [extracellular space] <-> Riboflavin [periplasm]. Riboflavin diffusion extracellular to periplasm, no gene assigned.
- H+ [periplasm] + Riboflavin [periplasm] <-> H+ [cytosol] + Riboflavin [cytosol]. riboflavin transport in via proton symport reversible, periplasmatic, no gene assigned.
- D-ribose [extracellular space] <-> D-ribose [periplasm]. D-ribose diffusion extracellular to periplasm, no gene assigned.
- ATP [cytosol] + H2O [cytosol] + D-ribose [periplasm] -> ADP [cytosol] + H+ [cytosol] + phosphate [cytosol] + D-ribose [cytosol]. D-ribose transport via ABC system, periplasmatic (EC 3.6.3.17), no gene assigned.
- ATP [cytosol] + H2O [cytosol] + D-ribose [cytosol] -> ADP [cytosol] + H+ [cytosol] + phosphate [cytosol] + D-ribose [periplasm]. D-ribose transport out via ABC system, periplasmatic, no gene assigned.
- L-Rhamnose [extracellular space] <-> L-Rhamnose [periplasm]. L-Rhamnose diffusion extracellular to periplasm, no gene assigned.
- H+ [periplasm] + L-Rhamnose [periplasm] <-> H+ [cytosol] + L-Rhamnose [cytosol]. L-rhamnose transport via proton symport, periplasmatic, no gene assigned.
- SKF 104557 Carbamyl Glucuronide [extracellular space] <-> SKF 104557 Carbamyl Glucuronide [periplasm]. SKF 104557 Carbamyl Glucuronide diffusion extracellular to periplasm, no gene assigned.
- H+ [periplasm] + SKF 104557 Carbamyl Glucuronide [periplasm] -> H+ [cytosol] + SKF 104557 Carbamyl Glucuronide [cytosol]. Glucuronate transport in via proton symport SKF 104557 Carbamyl Glucuronide, periplasmatic, no gene assigned.
- SKF 104557 (N-Despropyl Ropinirole) [cytosol] -> SKF 104557 (N-Despropyl Ropinirole) [periplasm]. beta-glucuronidase reaction product export SKF 104557  (N-Despropyl Ropinirole), periplasmatic, no gene assigned.
- SKF 104557 (N-Despropyl Ropinirole) [extracellular space] <-> SKF 104557 (N-Despropyl Ropinirole) [periplasm]. SKF 104557  (N-Despropyl Ropinirole) diffusion extracellular to periplasm, no gene assigned.
- SKF 96990 Glucuronide [extracellular space] <-> SKF 96990 Glucuronide [periplasm]. SKF 96990 Glucuronide diffusion extracellular to periplasm, no gene assigned.
- H+ [periplasm] + SKF 96990 Glucuronide [periplasm] -> H+ [cytosol] + SKF 96990 Glucuronide [cytosol]. Glucuronate transport in via proton symport SKF 96990 Glucuronide, periplasmatic, no gene assigned.
- SKF 96990 [cytosol] -> SKF 96990 [periplasm]. beta-glucuronidase reaction product export SKF 96990, periplasmatic, no gene assigned.
- SKF 96990 [extracellular space] <-> SKF 96990 [periplasm]. SKF 96990 diffusion extracellular to periplasm, no gene assigned.
- SKF 89124 Glucuronide [extracellular space] <-> SKF 89124 Glucuronide [periplasm]. SKF 89124 Glucuronide diffusion extracellular to periplasm, no gene assigned.
- H+ [periplasm] + SKF 89124 Glucuronide [periplasm] -> H+ [cytosol] + SKF 89124 Glucuronide [cytosol]. Glucuronate transport in via proton symport SKF 89124 Glucuronide, periplasmatic, no gene assigned.
- Hydroxy Ropinirole [cytosol] -> Hydroxy Ropinirole [periplasm]. beta-glucuronidase reaction product export Hydroxy Ropinirole, periplasmatic, no gene assigned.
- Hydroxy Ropinirole [extracellular space] <-> Hydroxy Ropinirole [periplasm]. Hydroxy Ropinirole diffusion extracellular to periplasm, no gene assigned.
- rosuvastatin-glucuronide [extracellular space] <-> rosuvastatin-glucuronide [periplasm]. rosuvastatin-glucuronide diffusion extracellular to periplasm, no gene assigned.
- H+ [periplasm] + rosuvastatin-glucuronide [periplasm] -> H+ [cytosol] + rosuvastatin-glucuronide [cytosol]. Glucuronate transport in via proton symport rosuvastatin-glucuronide, periplasmatic, no gene assigned.
- rosuvastatin [cytosol] -> rosuvastatin [periplasm]. beta-glucuronidase reaction product export rosuvastatin, periplasmatic, no gene assigned.
- rosuvastatin [extracellular space] <-> rosuvastatin [periplasm]. rosuvastatin diffusion extracellular to periplasm, no gene assigned.
- R-6-Hydroxywarfarin Glucuronate [extracellular space] <-> R-6-Hydroxywarfarin Glucuronate [periplasm]. R-6-Hydroxywarfarin Glucuronate diffusion extracellular to periplasm, no gene assigned.
- R-6-Hydroxywarfarin Glucuronate [periplasm] + H+ [periplasm] -> R-6-Hydroxywarfarin Glucuronate [cytosol] + H+ [cytosol]. Glucuronate transport in via proton symport R-6-Hydroxywarfarin Glucuronate, periplasmatic, no gene assigned.
- R-6-Hydroxywarfarin [cytosol] -> R-6-Hydroxywarfarin [periplasm]. beta-glucuronidase reaction product export R-6-Hydroxywarfarin, periplasmatic, no gene assigned.
- R-6-Hydroxywarfarin [extracellular space] <-> R-6-Hydroxywarfarin [periplasm]. R-6-Hydroxywarfarin diffusion extracellular to periplasm, no gene assigned.
- R-7-Hydroxy Warfarin Glucuronate [extracellular space] <-> R-7-Hydroxy Warfarin Glucuronate [periplasm]. R-7-Hydroxy Warfarin Glucuronate diffusion extracellular to periplasm, no gene assigned.
- R-7-Hydroxy Warfarin Glucuronate [periplasm] + H+ [periplasm] -> R-7-Hydroxy Warfarin Glucuronate [cytosol] + H+ [cytosol]. Glucuronate transport in via proton symport R-7-Hydroxy Warfarin Glucuronate, periplasmatic, no gene assigned.
- R-7-Hydroxywarfarin [cytosol] -> R-7-Hydroxywarfarin [periplasm]. beta-glucuronidase reaction product export R-7-Hydroxywarfarin, periplasmatic, no gene assigned.
- R-7-Hydroxywarfarin [extracellular space] <-> R-7-Hydroxywarfarin [periplasm]. R-7-Hydroxywarfarin diffusion extracellular to periplasm, no gene assigned.
- R-8-Hydroxywarfarin Glucuronate [extracellular space] <-> R-8-Hydroxywarfarin Glucuronate [periplasm]. R-8-Hydroxywarfarin Glucuronate diffusion extracellular to periplasm, no gene assigned.
- R-8-Hydroxywarfarin Glucuronate [periplasm] + H+ [periplasm] -> R-8-Hydroxywarfarin Glucuronate [cytosol] + H+ [cytosol]. Glucuronate transport in via proton symport R-8-Hydroxywarfarin Glucuronate, periplasmatic, no gene assigned.
- R-8-Hydroxywarfarin [cytosol] -> R-8-Hydroxywarfarin [periplasm]. beta-glucuronidase reaction product export R-8-Hydroxywarfarin, periplasmatic, no gene assigned.
- R-8-Hydroxywarfarin [extracellular space] <-> R-8-Hydroxywarfarin [periplasm]. R-8-Hydroxywarfarin diffusion extracellular to periplasm, no gene assigned.
- Salicin [extracellular space] <-> Salicin [periplasm]. Salicin diffusion extracellular to periplasm, no gene assigned.
- Phosphoenolpyruvate [cytosol] + Salicin [periplasm] -> Pyruvate [cytosol] + Salicin 6-phosphate [cytosol]. salicin transport via PEP:Pyr PTS, periplasmatic, no gene assigned.
- D-glucitol [extracellular space] <-> D-glucitol [periplasm]. D-glucitol diffusion extracellular to periplasm, no gene assigned.
- Phosphoenolpyruvate [cytosol] + D-glucitol [periplasm] -> Pyruvate [cytosol] + D-Sorbitol 6-phosphate [cytosol]. D sorbitol transport via PEPPyr PTS, periplasmatic, no gene assigned.
- Sb-611855 (Intermediate Of M3) [cytosol] -> Sb-611855 (Intermediate Of M3) [periplasm]. beta-glucuronidase reaction product export Sb-611855 (Intermediate Of M3), periplasmatic, no gene assigned.
- Sb-611855 (Intermediate Of M3) [extracellular space] <-> Sb-611855 (Intermediate Of M3) [periplasm]. Sb-611855 (Intermediate Of M3) diffusion extracellular to periplasm, no gene assigned.
- Sb_Y (Intermediate Of M4) [cytosol] -> Sb_Y (Intermediate Of M4) [periplasm]. beta-glucuronidase reaction product export Sb_Y (Intermediate Of M4), periplasmatic, no gene assigned.
- Sb_Y (Intermediate Of M4) [extracellular space] <-> Sb_Y (Intermediate Of M4) [periplasm]. Sb_Y (Intermediate Of M4) diffusion extracellular to periplasm, no gene assigned.